Glyoxylate and dicarboxylate metabolism in Shewanella piezotolerans WP3
Subsystem of KBase model GCF_000014885.1, a genome-scale metabolic model of Shewanella piezotolerans WP3. It holds 10 reactions and 12 genes.
The model file names no subsystems; reactions are grouped by the subsystem or pathway that their identifiers have in BiGG, VMH, KEGG or MetaCyc, so a group may be only a fragment of its pathway.

- NAD + Glycerate <=> NADH + H+ + Tartronate semialdehyde in the cytosol. (R)-Glycerate:NAD+ oxidoreductase (EC 1.1.1.60), encoded by SWP_RS13620.
- NADP + Glycerate <=> NADPH + H+ + Tartronate semialdehyde in the cytosol. (R)-Glycerate:NADP+ oxidoreductase (EC 1.1.1.60), encoded by SWP_RS13620.
- NADP + (R)-3-Hydroxybutanoyl-CoA <=> NADPH + H+ + Acetoacetyl-CoA in the cytosol. (R)-3-Hydroxybutanoyl-CoA:NADP+ oxidoreductase (EC 1.1.1.36), encoded by SWP_RS06960.
- 2 H2O2 => 2 H2O + O2 in the cytosol. hydrogen-peroxide:hydrogen-peroxide oxidoreductase (EC 1.11.1.21, 1.11.1.6), encoded by SWP_RS19745.
- 4-Hydroxy-2-oxoglutarate <=> Pyruvate + Glyoxalate in the cytosol. 4-hydroxy-2-oxoglutarate glyoxylate-lyase (pyruvate-forming) (EC 4.1.3.16, 4.1.3.42), encoded by SWP_RS10750.
- H2O + NAD + Glyoxalate <=> NADH + 2 H+ + Oxalate in the cytosol. aldehyde dehydrogenase (glyoxylate, NAD), encoded by SWP_RS01940 and SWP_RS04645 and SWP_RS01030.
- H2O + 10-Formyltetrahydrofolate => Formate + H+ + Tetrahydrofolate in the cytosol. 10-Formyltetrahydrofolate amidohydrolase (EC 3.5.1.10), encoded by SWP_RS15755.
- NAD + Formate => NADH + CO2 in the cytosol. Formate:NAD+ oxidoreductase (EC 1.17.1.9, 1.2.1.2), encoded by SWP_RS09560 or SWP_RS22300.
- 2 L-Glutamate + 2 Oxidizedferredoxin <=> 2-Oxoglutarate + L-Glutamine + 2 H+ + 2 Reducedferredoxin in the cytosol. L-Glutamate:ferredoxin oxidoreductase (transaminating) (EC 1.4.7.1), encoded by SWP_RS13225.
- H2O + 2-Phosphoglycolate => Phosphate + Glycolate in the cytosol. 2-Phosphoglycolate phosphohydrolase (EC 3.1.3.18), encoded by SWP_RS09260.

Genes: SWP_RS13620, SWP_RS06960, SWP_RS01940, SWP_RS04645, SWP_RS01030, SWP_RS19745, SWP_RS10750, SWP_RS15755, SWP_RS13225, SWP_RS09560, SWP_RS22300, SWP_RS09260